# Streptomycin biosynthesis - Brachyspira hyodysenteriae JR80
KEGG pathway bhyj00521
Organism: Brachyspira hyodysenteriae JR80 (Prokaryotes > Bacteria > Spirochaetota > Brachyspira)
Genes are placed on KEGG's reference pathway by orthology. The organism may not use every step.
Only part of this genome's gene assignments is listed here.
Class: Metabolism > Biosynthesis of other secondary metabolites

[dTDP-L-Rha biosynthesis, Glc-1P => dTDP-L-Rha (module M00793, complete in this genome)]
(1) D-Glucose 1-phosphate => dTDP-glucose. Reaction R02328.
(2) dTDP-glucose => dTDP-4-oxo-6-deoxy-D-glucose. dTDP-glucose <=> dTDP-4-oxo-6-deoxy-D-glucose + H2O (R06513, EC 4.2.1.46). Catalysed by dTDP-glucose 4,6-dehydratase: rfbB (JR80WH_002683).
(3) dTDP-4-oxo-6-deoxy-D-glucose => dTDP-4-dehydro-beta-L-rhamnose. Reaction R06514.
(4) dTDP-4-dehydro-beta-L-rhamnose => dTDP-L-rhamnose. dTDP-L-rhamnose + NADP+ <=> dTDP-4-dehydro-beta-L-rhamnose + NADPH + H+ (R02777, EC 1.1.1.133). Catalysed by dTDP-4-dehydrorhamnose reductase: rfbD (JR80WH_002681).

[Modules complete in this genome]
  dTDP-L-Rha biosynthesis, Glc-1P => dTDP-L-Rha (M00793)
